Purine and Pyrimidine Biosynthesis in Bacillus subtilis subsp. subtilis str. 168
Subsystem of ph1_transposed_filled_constrained (YahyaFarooqi/AntiGEM), a genome-scale metabolic model of Bacillus subtilis subsp. subtilis str. 168. It holds 16 reactions and 15 genes.
The model file names no subsystems; reactions are grouped by the subsystem or pathway that their identifiers have in BiGG, VMH, KEGG or MetaCyc, so a group may be only a fragment of its pathway.

reaction | equation | compartment | EC | gene rule | PMID
Aspartate carbamoyltransferase | L-Aspartate + Carbamoyl phosphate → N-Carbamoyl-L-aspartate + H+ + Phosphate | cytosol | 2.1.3.2 | pyrB | -
Dihydroorotase | N-Carbamoyl-L-aspartate + H+ → (S)-Dihydroorotate + H2O | cytosol | 3.5.2.3 | pyrC | -
Dihydoorotic acid dehydrogenase  irreversible | (S)-Dihydroorotate + O2 → Hydrogen peroxide + Orotate | cytosol | 1.3.99.11 | pyrK and pyrD | -
Orotate phosphoribosyltransferase | Orotate + 5-Phospho-alpha-D-ribose 1-diphosphate → Orotidine 5'-phosphate + Diphosphate | cytosol | 2.4.2.10 | pyrE | -
Orotidine-5'-phosphate decarboxylase | H+ + Orotidine 5'-phosphate → CO2 + UMP | cytosol | 4.1.1.23 | pyrF | -
Glutamine phosphoribosyldiphosphate amidotransferase | L-Glutamine + H2O + 5-Phospho-alpha-D-ribose 1-diphosphate → L-Glutamate + Diphosphate + 5-Phospho-beta-D-ribosylamine | cytosol | 2.4.2.14 | purF | -
Phosphoribosylglycinamide synthase | ATP + Glycine + 5-Phospho-beta-D-ribosylamine → ADP + N1-(5-Phospho-D-ribosyl)glycinamide + H+ + Phosphate | cytosol | 6.3.4.13 | purD | -
Phosphoribosylglycinamide formyltransferase | 10-Formyltetrahydrofolate + N1-(5-Phospho-D-ribosyl)glycinamide → N2-Formyl-N1-(5-phospho-D-ribosyl)glycinamide + H+ + 5,6,7,8-Tetrahydrofolate | cytosol | 2.1.2.2 | purN | -
Phosphoribosylaminoimidazolesuccinocarboxamide synthase | 5-amino-1-(5-phospho-D-ribosyl)imidazole-4-carboxylate + L-Aspartate + ATP → (S)-2-[5-Amino-1-(5-phospho-D-ribosyl)imidazole-4-carboxamido]succinate + ADP + H+ + Phosphate | cytosol | 6.3.2.6 | purC | -
Adenylosuccinate lyase | (S)-2-[5-Amino-1-(5-phospho-D-ribosyl)imidazole-4-carboxamido]succinate → 5-Amino-1-(5-Phospho-D-ribosyl)imidazole-4-carboxamide + Fumarate | cytosol | 4.3.2.2 | purB | -
Phosphoribosylaminoimidazolecarboxamide formyltransferase | 10-Formyltetrahydrofolate + 5-Amino-1-(5-Phospho-D-ribosyl)imidazole-4-carboxamide → 5-Formamido-1-(5-phospho-D-ribosyl)imidazole-4-carboxamide + 5,6,7,8-Tetrahydrofolate | cytosol | 2.1.2.3 | purH | -
IMP cyclohydrolase | 5-Formamido-1-(5-phospho-D-ribosyl)imidazole-4-carboxamide → H2O + IMP | cytosol | 2.1.2.3, 3.5.4.10 | purH | -
Adenylosuccinate synthase | L-Aspartate + GTP + IMP → N6-(1,2-Dicarboxyethyl)-AMP + GDP + 2 H+ + Phosphate | cytosol | 6.3.4.4 | purA | -
Adenylsuccinate lyase | N6-(1,2-Dicarboxyethyl)-AMP → AMP + Fumarate | cytosol | 4.3.2.2 | purB | -
IMP dehydrogenase | H2O + IMP + Nicotinamide adenine dinucleotide → H+ + Nicotinamide adenine dinucleotide - reduced + Xanthosine 5'-phosphate | cytosol | 1.1.1.205 | guaB | -
GMP synthase | ATP + L-Glutamine + H2O + Xanthosine 5'-phosphate → AMP + L-Glutamate + GMP + 2 H+ + Diphosphate | cytosol | 6.3.5.2 | guaA | -

Genes: purB, purA, purH, pyrB, pyrC, pyrK, pyrD, purF, purN, guaA, guaB, purD, purC, pyrF, pyrE